purine nucleobases degradation II (anaerobic) in an organism or community that the file does not name
Subsystem of Faecimonas_sp017886705_corn_gapFilled_adapted (ParkinsonLab/Chicken_microbiome), a genome-scale metabolic model of an organism or community that the file does not name. It holds 3 reactions and 4 genes.

reaction | equation | compartment | EC | gene rule | PMID
acetyl-CoA:phosphate acetyltransferase | Phosphate + Acetyl-CoA <=> CoA + Acetylphosphate | cytosol | 2.3.1.8 | k141_198_31949_30963 | -
ATP:acetate phosphotransferase | ATP + Acetate <=> ADP + Acetylphosphate | cytosol | 2.7.2.1 | k141_210_50788_51963 or k141_210_48455_49642 | -
pyruvate ferredoxin oxidoreductase | H+ + CO2 + Acetyl-CoA + 2 Reducedferredoxin <=> Pyruvate + CoA + 2 Oxidizedferredoxin | cytosol | 1.2.7.1 | k141_168_8777_5373 | -